KBase model GCF_000063585.1: Exchange and demand reactions
Organism: Clostridium botulinum A str. ATCC 3502
110 reactions.

Boundary reactions, extracellular space, leaves the system: Gly-Gln; ARSENOBETAINE; BET; Gly-Cys; Cytosine; D-Mannitol; L-methionine R-oxide; Sulfoacetate; hexanesulfonate; Gly-Met; Taurine; Spermidine; L-Cysteate; chromate; gly-asp-L; Vitamin B12; N-Acetyl-D-glucosamine; CELB; L-Alanine; Gly-Phe; Ornithine; Glycerol-3-phosphate; Isethionate; Thiamin; D-Methionine; Sorbitol; Hg2+; Sucrose; Maltose; Nitrite; MOPS; Ala-His; Uracil; Ursin; Cys-Gly; L-Glutamine; L-Valine; Ala-Gln; Cd2+; Cbl; L-alanylglycine; Ala-Leu; BIOT; L-Methionine S-oxide; L-Glutamate; GLUM; Pb; L-Methionine; Allantoin; Arsenate; CO2; Vitamin B12r; L-Arginine; Gly-Tyr; Riboflavin; ala-L-asp-L; Gly-Leu; methanesulfonate; L-Lysine; ala-L-glu-L; Nitrate; Ferrichrome; gly-glu-L; met-L-ala-L; L-Tryptophan; Xylose; L-Leucine; 4-Hydroxy-benzylalcohol; Arsenite; gly-pro-L; Glycerol; Putrescine; TRHL; Cadaverine; L-Proline; 2-keto-3-deoxygluconate; ethanesulfonate; Glycine; Salicin; L-Isoleucine; Dulcose; D-Mannose; L-Lactate; XAN; HYXN; butanesulfonate; ala-L-Thr-L; Fe(III)dicitrate; gly-asn-L; Citrate; D-Fructose.
Boundary reactions, extracellular space, both ways: Fe2+; Ca2+; O2; H+; Sulfate; Cl-; Mn2+; fe3; K+; Co2+; Phosphate; Cu2+; Zn2+; Mg; D-Glucose; NH3; Na+; H2O.
Boundary reactions, cytosol, leaves the system: Biomass.